Pathway: Steroid degradation - Streptomyces sp. 11-1-2
KEGG pathway strq00984
Organism: Streptomyces sp. 11-1-2 (Prokaryotes > Bacteria > Actinomycetota > Streptomyces)
Projected from a reference pathway through KEGG orthologs, so not all of it need apply to this organism.
Only part of this genome's gene assignments is listed here.
Class: Metabolism > Xenobiotics biodegradation and metabolism

Reactions
  (2E)-3-[(3aS,4S,5R,7aS)-5-Hydroxy-7a-methyl-1-oxooctahydro-1H-inden-4-yl]prop-2-enoyl-CoA => 3-[(3aS,4S,5R,7aS)-5-Hydroxy-7a-methyl-1-oxooctahydro-1H-inden-4-yl]-3-hydroxypropanoyl-CoA. (2E)-3-[(3aS,4S,5R,7aS)-5-Hydroxy-7a-methyl-1-oxooctahydro-1H-inden-4-yl]prop-2-enoyl-CoA + H2O <=> 3-[(3aS,4S,5R,7aS)-5-Hydroxy-7a-methyl-1-oxooctahydro-1H-inden-4-yl]-3-hydroxypropanoyl-CoA (R13477, EC 4.2.1.-). Catalysed by enoyl-CoA hydratase: CGL27_12155.
  (3aS,4S,5R,7aS)-5-Hydroxy-7a-methyl-1-oxooctahydro-1H-indene-4-carboxyl-CoA <=> (7aS)-7a-Methyl-1,5-dioxo-2,3,5,6,7,7a-hexahydro-1H-indene-4-carboxyl-CoA (R13480). Catalysed by acyl-CoA dehydrogenase: CGL27_47185.
